One subsystem of AGORA 1.03 Rhodococcus erythropolis PR4, a genome-scale metabolic model of Rhodococcus erythropolis PR4: 11 reactions and 24 genes.

1. glutamate racemase, EC 5.1.1.3
   D-Glutamate ⇌ L-glutamate(1-)  (cytosol)
   Genes: 234621.6.peg.2261

2. Glutamine Synthetase, EC 6.3.1.2
   ATP + L-glutamate(1-) + Ammonium → ADP + L-glutamine + H+ + phosphate  (cytosol)
   Genes: 234621.6.peg.4140 or 234621.6.peg.4166 or 234621.6.peg.4374

3. glutaminase, EC 1.4.1.13, 1.4.7.1, 3.5.1.2
   L-glutamine + H2O → L-glutamate(1-) + Ammonium  (cytosol)
   Genes: 234621.6.peg.3331

4. Glutamate Decarboxylase, EC 4.1.1.15
   L-glutamate(1-) + H+ → 4-Aminobutanoate + CO2  (cytosol)
   Genes: g.461.peg.3535 or g.461.peg.3764

5. 4-aminobutyrate transaminase, EC 2.6.1.19
   4-Aminobutanoate + 2-Oxoglutarate → L-glutamate(1-) + Succinic semialdehyde  (cytosol)
   Genes: g.461.peg.5896 or g.461.peg.732

6. glutamate dehydrogenase (NAD), EC 1.4.1.2, 1.4.1.3, 1.4.1.4
   L-glutamate(1-) + H2O + NAD+ → 2-Oxoglutarate + H+ + NADH + Ammonium  (cytosol)
   Genes: 234621.6.peg.1024 or 234621.6.peg.4357 or 234621.6.peg.5684

7. glutamate dehydrogenase (NADP), EC 1.4.1.13, 1.4.1.3, 1.4.1.4
   L-glutamate(1-) + H2O + NADP+ ⇌ 2-Oxoglutarate + H+ + NADPH + Ammonium  (cytosol)
   Genes: 234621.6.peg.4376

8. L-Glutamate:NADP+ oxidoreductase (transaminating)
   2 L-glutamate(1-) + NADP+ ⇌ 2-Oxoglutarate + L-glutamine + H+ + NADPH  (cytosol)
   Genes: (g.461.peg.4371 or g.461.peg.3664) and (g.461.peg.5386 or g.461.peg.3624 or g.461.peg.4618)

9. glutamate synthase (NADPH), EC 1.4.1.13
   2-Oxoglutarate + L-glutamine + H+ + NADPH → 2 L-glutamate(1-) + NADP+  (cytosol)
   Genes: 234621.6.peg.3855 or 234621.6.peg.3856 or 234621.6.peg.481 or 234621.6.peg.482 or 234621.6.peg.6249

10. 1-pyrroline-5-carboxylate dehydrogenase, EC 1.2.1.88, 1.5.1.12
   1-Pyrroline-5-carboxylate + 2 H2O + NAD+ → L-glutamate(1-) + H+ + NADH  (cytosol)
   Genes: g.461.peg.4421

11. 1-pyrroline-5-carboxylate dehydrogenase, EC 1.2.1.88, 1.5.1.12
   L-Glutamate 5-semialdehyde + H2O + NAD+ → L-glutamate(1-) + 2 H+ + NADH  (cytosol)
   Genes: g.461.peg.4421

Subsystem: Glutamate metabolism